SRR9219907.asm1 (Gibbons-Lab/2021_microbiome_course_data): Fatty acid activation
Organism: an organism or community that the file does not name
7 reactions and 8 genes.
The model file names no subsystems; reactions are grouped by the subsystem or pathway that their identifiers have in BiGG, VMH, KEGG or MetaCyc, so a group may be only a fragment of its pathway.

1. Fatty acid  CoA ligase  hexadecanoate, EC 6.2.1.3
   ATP + CoA + Hexadecanoate (n-C16:0) → AMP + Palmitoyl-CoA (n-C16:0CoA) + Diphosphate  (cytosol)
   Genes: k141_162_30 or k141_179_87 or k141_355_158 or k141_45_21 or k141_736_89 or k141_824_25
   Rhea 30751, 30752; KEGG R01280; MetaNetX MNXR99153

2. Fatty acid  CoA ligase  hexadecenoate
   ATP + CoA + Hexadecenoate (n-C16:1) → AMP + Hexadecenoyl-CoA (n-C16:1CoA) + Diphosphate  (cytosol)
   Genes: k141_162_30 or k141_179_87 or k141_355_158 or k141_45_21 or k141_824_25
   MetaNetX MNXR99156

3. Fatty acid  CoA ligase  octadecanoate, EC 6.2.1.3
   ATP + CoA + Octadecanoate (n-C18:0) → AMP + Diphosphate + Stearoyl-CoA (n-C18:0CoA)  (cytosol)
   Genes: k141_179_87 or k141_355_158 or k141_45_21 or k141_824_25
   Rhea 33615, 33616; MetaNetX MNXR99164

4. Fatty acid  CoA ligase  octadecenoate
   ATP + CoA + Octadecenoate (n-C18:1) → AMP + Octadecenoyl-CoA (n-C18:1CoA) + Diphosphate  (cytosol)
   Genes: k141_145_78 or k141_162_30 or k141_179_87 or k141_355_158 or k141_45_21 or k141_736_89 or k141_824_25
   MetaNetX MNXR99168

5. Fatty-acid--CoA ligase
   ATP + CoA + Vaccenic acid → AMP + Diphosphate + Vaccenyl coenzyme A  (cytosol)
   Genes: k141_355_158
   MetaNetX MNXR99170

6. Linoleic acid:CoA ligase (AMP-forming), EC 6.2.1.3
   ATP + CoA + Linoleic acid (all cis C18:2) n-6 → AMP + Linoleic coenzyme A + Diphosphate  (cytosol)
   Genes: k141_179_87 or k141_355_158 or k141_45_21 or k141_824_25
   Rhea 33651, 33652; MetaNetX MNXR99175

7. Fatty-acid--CoA ligase (octanoate), EC 6.2.1.3
   ATP + CoA + Octanoate (n-C8:0) → AMP + Octanoyl-CoA (n-C8:0CoA) + Diphosphate  (cytosol)
   Genes: k141_179_87 or k141_355_158 or k141_45_21 or k141_684_2 or k141_736_89 or k141_824_25
   Rhea 33631, 33632; MetaNetX MNXR99205